Pseudomonas_aeruginosa_H47921_SEED_model (liaochen1988/Source_code_for_Pseudomonas_Metabolomics_Paper): Phenylpropanoid biosynthesis
Organism: Pseudomonas aeruginosa
5 reactions and 2 genes.
The model file names no subsystems; reactions are grouped by the subsystem or pathway that their identifiers have in BiGG, VMH, KEGG or MetaCyc, so a group may be only a fragment of its pathway.

- H2O + NAD + Sinapaldehyde <=> NADH + 2 H+ + Sinapate in the cytosol_0. sinapoyl aldehyde:NAD oxidoreductase (EC 1.2.1.68), encoded by fig|287.6621.peg.5475.
- H2O + NADP + Sinapaldehyde <=> NADPH + 2 H+ + Sinapate in the cytosol_0. sinapoyl aldehyde:NADP oxidoreductase (EC 1.2.1.68), encoded by fig|287.6621.peg.5475.
- H2O + NAD + Ferulaldehyde <=> NADH + 2 H+ + Ferulate in the cytosol_0. Coniferyl aldehyde:NAD oxidoreductase (EC 1.2.1.68), encoded by fig|287.6621.peg.5475.
- H2O + NADP + Ferulaldehyde <=> NADPH + 2 H+ + Ferulate in the cytosol_0. Coniferyl aldehyde:NADP oxidoreductase (EC 1.2.1.68), encoded by fig|287.6621.peg.5475.
- Quinate + Caffeoyl-CoA <=> CoA + Chlorogenate in the cytosol_0. Caffeoyl CoA quinate O 3 4 dihydroxycinnamoyltransferase (EC 2.3.1.133, 2.3.1.99, 3.1.2.-), encoded by fig|287.6621.peg.4773.

Genes: fig|287.6621.peg.5475, fig|287.6621.peg.4773